One subsystem of SRR9206388.asm1 (Gibbons-Lab/2021_microbiome_course_data), a genome-scale metabolic model of an organism or community that the file does not name: 23 reactions and 27 genes.
The model file names no subsystems; reactions are grouped by the subsystem or pathway that their identifiers have in BiGG, VMH, KEGG or MetaCyc, so a group may be only a fragment of its pathway.

1. Alkaline phosphatase (Dihydroneopterin)
   2-Amino-4-hydroxy-6-(erythro-1,2,3-trihydroxypropyl)dihydropteridine triphosphate + 3 H2O -> Dihydroneopterin + 2 H+ + 3 Phosphate  (cytosol)
   Genes: k141_644_299

2. GTP cyclohydrolase II
   GTP + 3 H2O -> 2 5 Diamino 6 hydroxy 4 5 phosphoribosylamino pyrimidine + Formate + 2 H+ + Diphosphate  (cytosol)
   Genes: k141_644_199

3. ATP:GTP 3'-diphosphotransferase, EC 2.7.6.5
   ATP + GTP -> AMP + Guanosine 3'-diphosphate 5'-triphosphate + H+  (cytosol)
   Genes: k141_644_60

4. 6-hydroxymethyl-dihydropterin pyrophosphokinase
   6-hydroxymethyl dihydropterin + ATP -> 6-hydroxymethyl-dihydropterin pyrophosphate + AMP + H+  (cytosol)
   Genes: k141_220_20

5. Lipoate-ATP adenylate transferase
   ATP + H+ + Lipoate -> Lipoyl-AMP + Diphosphate  (cytosol)
   Genes: k141_156_81

6. Nicotinamide ribonucleotide phosphohydrolase
   H2O + NMN -> Phosphate + N Ribosylnicotinamide  (cytosol)
   Genes: k141_644_225

7. Purine-nucleoside phosphorylase
   Phosphate + N Ribosylnicotinamide <-> Nicotinamide + Alpha-D-Ribose 1-phosphate + H+  (cytosol)
   Genes: k141_164_21

8. Nucleotide phosphatase
   Nicotinate D-ribonucleoside + Phosphate <-> Nicotinate + Alpha-D-Ribose 1-phosphate + H+  (cytosol)
   Genes: k141_164_21

9. Pantothenate synthase
   Beta-Alanine + ATP + (R)-Pantoate -> AMP + (R)-Pantothenate + Diphosphate + H+  (cytosol)
   Genes: k141_164_247

10. Phosphopantothenate-cysteine ligase
   D-4'-Phosphopantothenate + CTP + L-Cysteine -> N-((R)-4-Phosphopantothenoyl)-L-cysteine + CMP + Diphosphate + H+  (cytosol)
   Genes: k141_544_114

11. Pyridoxal kinase
   ATP + Pyridoxal -> ADP + Pyridoxal 5'-phosphate + H+  (cytosol)
   Genes: k141_109_53

12. Riboflavin kinase
   ATP + Riboflavin C17H20N4O6 -> ADP + FMN C17H19N4O9P + H+  (cytosol)
   Genes: k141_516_12

13. FMN adenylyltransferase
   ATP + FMN C17H19N4O9P + H+ -> Flavin adenine dinucleotide oxidized + Diphosphate  (cytosol)
   Genes: k141_516_12

14. Riboflavin synthase
   4-(1-D-Ribitylamino)-5-aminouracil + 3,4-dihydroxy-2-butanone 4-phosphate -> 6,7-Dimethyl-8-(1-D-ribityl)lumazine + 2 H2O + Phosphate  (cytosol)
   Genes: k141_164_294

15. Staphyloferrin A Mediated Iron Acquisition
   Fe2+ + Staphyloferrin A <-> Iron bound extracellular staphyloferrin A  (extracellular space)
   Genes: k141_654_211

16. Staphyloferrin B Mediated Iron Acquisition
   Fe2+ + Staphyloferrin B <-> Iron bound extracellular staphyloferrin B  (extracellular space)
   Genes: k141_654_211

17. Superoxide dismutase
   2 Superoxide anion + 2 H+ -> Hydrogen peroxide + O2  (cytosol)
   Genes: k141_286_36

18. O-succinylbenzoate-CoA ligase
   ATP + Coenzyme A + O-Succinylbenzoate -> AMP + Diphosphate + O-Succinylbenzoyl-CoA  (cytosol)
   Genes: k141_287_61

19. Hydrogen peroxide reductase (thioredoxin), EC 1.11.1.15, 1.11.1.16
   Hydrogen peroxide + Reduced thioredoxin -> 2 H2O + Oxidized thioredoxin  (cytosol)
   Genes: k141_109_61 or k141_286_190 or k141_432_176 or k141_609_451 or k141_644_120 or (k141_109_61 and k141_609_451) or (k141_109_61 and k141_644_120) or (k141_432_176 and k141_598_149) or (k141_432_176 and k141_609_451) or (k141_598_149 and k141_644_120) or (k141_109_61 and k141_432_176 and k141_609_451) or (k141_109_61 and k141_598_92 and k141_644_120) or (k141_598_91 and k141_598_92 and k141_644_120)

20. Thiamine diphosphokinase
   ATP + Thiamin -> AMP + Thiamine diphosphate + H+  (cytosol)

21. Glycine-cleavage complex
   GcvH N6-(lipoyl)lysine + Glycine + H+ -> CO2 + S-Aminomethyldihydrolipoylprotein (gcvH)  (cytosol)
   Genes: k141_516_29 and k141_654_47

22. Glycine cleavage complex
   S-Aminomethyldihydrolipoylprotein (gcvH) + 5,6,7,8-Tetrahydrofolate -> Dihydrolipolprotein (gcvH) + 5,10-Methylenetetrahydrofolate + Ammonium  (cytosol)
   Genes: k141_516_29 and k141_598_67

23. Glycine-cleavage complex
   Dihydrolipolprotein (gcvH) + Nicotinamide adenine dinucleotide <-> GcvH N6-(lipoyl)lysine + H+ + Nicotinamide adenine dinucleotide - reduced  (cytosol)
   Genes: k141_408_77 and k141_516_29

Genes: k141_644_299, k141_516_12, k141_516_29, k141_654_47, k141_598_67, k141_408_77, k141_644_199, k141_644_60, k141_220_20, k141_156_81, k141_644_225, k141_164_21, k141_164_247, k141_544_114, k141_109_53, k141_164_294, k141_654_211, k141_286_36, k141_287_61, k141_109_61, k141_286_190, k141_432_176, k141_609_451, k141_644_120, k141_598_149, k141_598_92, k141_598_91

Subsystem: Cofactor and Prosthetic Group Metabolism